Cardiolipin Biosynthesis CL(20:2(11Z,14Z)/20:5(5Z,8Z,11Z,14Z,17Z)/18:0/16:1(9Z)) (SMP0251561, PW253329)

Organism: Homo sapiens
Category: Metabolite Pathway / Metabolic

Reactions among these elements
1. Dihydroxyacetone phosphate + NADH => Glycerol 3-phosphate + NAD; catalyst: Glycerol-3-phosphate dehydrogenase [NAD(+)], cytoplasmic (GPD1)
2. Eicosadienoyl-CoA + Glycerol 3-phosphate => Coenzyme A + LysoPA(20:2(11Z,14Z)/0:0); catalyst: Glycerol-3-phosphate acyltransferase (GPAM)
3. LysoPA(20:2(11Z,14Z)/0:0) + Eicosapentaenoyl-CoA => Coenzyme A + PA(20:2(11Z,14Z)/20:5(5Z,8Z,11Z,14Z,17Z)); catalyst: 1-Acyl-sn-glycerol-3-phosphate acyltransferase epsilon

Proteins
Glycerol-3-phosphate dehydrogenase [NAD(+)], cytoplasmic (GPD1, P21695); 1-Acyl-sn-glycerol-3-phosphate acyltransferase epsilon (AGPAT5, Q9NUQ2); Phosphatidate cytidylyltransferase 2 (CDS2, O95674); CDP-diacylglycerol--glycerol-3-phosphate 3-phosphatidyltransferase, mitochondrial (PGS1, Q32NB8); Phosphatidylglycerophosphatase and protein-tyrosine phosphatase 1 (PTPMT1, Q8WUK0); Cardiolipin synthase (CRLS1, Q9UJA2); Glycerol-3-phosphate acyltransferase

Genes in the diagram
GPAM

Metabolites
CDP-DG(18:0/16:1(9Z)); Coenzyme A; Cytidine monophosphate; Cytidine triphosphate; Dihydroxyacetone phosphate; Eicosadienoyl-CoA; Eicosapentaenoyl-CoA; Glycerol 3-phosphate; Hydrogen Ion; LysoPA(20:2(11Z,14Z)/0:0); NAD; NADH; PA(20:2(11Z,14Z)/20:5(5Z,8Z,11Z,14Z,17Z)); PG(16:0/16:0); Phosphate; Pyrophosphate; Water

Description
Cardiolipin (CL) is an important component of the inner mitochondrial membrane where it constitutes about 20% of the total lipid composition. It is essential for the optimal function of numerous enzymes that are involved in mitochondrial energy metabolism (Wikipedia). Cardiolipin biosynthesis occurs mainly in the mitochondria, but there also exists an alternative synthesis route for CDP-diacylglycerol that takes place in the endoplasmic reticulum. This second route may supplement this pathway. All membrane-localized enzymes are coloured dark green in the image. First, dihydroxyacetone phosphate (or glycerone phosphate) from glycolysis is used by the cytosolic enzyme glycerol-3-phosphate dehydrogenase [NAD(+)] to synthesize sn-glycerol 3-phosphate. Second, the mitochondrial outer membrane enzyme glycerol-3-phosphate acyltransferase esterifies an acyl-group to the sn-1 position of sn-glycerol 3-phosphate to form 1-acyl-sn-glycerol 3-phosphate (lysophosphatidic acid or LPA). Third, the enzyme 1-acyl-sn-glycerol-3-phosphate acyltransferase converts LPA into phosphatidic acid (PA or 1,2-diacyl-sn-glycerol 3-phosphate) by esterifying an acyl-group to the sn-2 position of the glycerol backbone. PA is then transferred to the inner mitochondrial membrane to continue cardiolipin synthesis. Fourth, magnesium-dependent phosphatidate cytidylyltransferase catalyzes the conversion of PA into CDP-diacylglycerol. Fifth, CDP-diacylglycerol--glycerol-3-phosphate 3-phosphatidyltransferase synthesizes phosphatidylglycerophosphate (PGP). Sixth, phosphatidylglycerophosphatase and protein-tyrosine phosphatase dephosphorylates PGP to form phosphatidylglycerol (PG). Last, cardiolipin synthase catalyzes the synthesis of cardiolipin by transferring a phosphatidyl group from a second CDP-diacylglycerol to PG. It requires a divalent metal cation cofactor.

References
PMID 16678169, PMID 21173190, PMID 22409430, PMID 18238778, PMID 24549054, PMID 7772607, PMID 14702039, PMID 17974005